One subsystem of phaeogem Phytophthora infestans, a genome-scale metabolic model of Phytophthora infestans: 10 reactions and 33 genes.

1. acyl-CoA:glycerone-phosphate O-acyltransferase
   a long-chain fatty acyl-CoA + glycerone phosphate → a 1-long-chain acyl-glycerone 3-phosphate + coenzyme A  (cytosol)
   Genes: (PITG_18707T0) or (PITG_03371T0) or (PITG_07195T0) or (PITG_04957T0) or (PITG_18707T0 and PITG_03371T0)

2. 1-acyl-glycerone-3-phosphate:long-chain-alcohol O-3-phospho-2-oxopropanyltransferase
   a 1-long-chain acyl-glycerone 3-phosphate + a long-chain fatty alcohol → a 1-alkyl-glycerone 3-phosphate + a long-chain fatty acid + H+  (cytosol)
   Genes: PITG_04062T0 and PITG_20571T0

3. ATP:choline phosphotransferase
   choline + ATP → H+ + phosphocholine + ADP  (cytosol)
   Genes: (PITG_06430T0) or (PITG_17003T0) or (PITG_09415T0) or (PITG_17004T0)

4. CTP:choline-phosphate cytidylyltransferase
   CTP + phosphocholine + H+ → CDP-choline + diphosphate  (cytosol)
   Genes: (PITG_14589T0 and PITG_14591T0) or (PITG_21219T0)

5. RXN-17733
   a 2-acyl-1-alkyl-sn-glycerol + CDP-choline → a plasmanylcholine + CMP + H+  (cytosol)
   Genes: (PITG_18007T0 and PITG_02842T0) or (PITG_12106T0) or (PITG_10026T0)

6. ATP:ethanolamine O-phosphotransferase
   ethanolamine + ATP → H+ + O-phosphoethanolamine + ADP  (cytosol)
   Genes: (PITG_09415T0) or (PITG_06430T0) or (PITG_17003T0) or (PITG_17004T0)

7. CTP:ethanolamine-phosphate cytidylyltransferase
   H+ + O-phosphoethanolamine + CTP → CDP-ethanolamine + diphosphate  (cytosol)
   Genes: PITG_17262T0

8. ethanolaminephosphotransferase
   CDP-ethanolamine + a 2-acyl-1-alkyl-sn-glycerol → CMP + H+ + a plasmanylethanolamine  (cytosol)
   Genes: (PITG_18007T0 and PITG_02842T0) or (PITG_02017T0) or (PITG_12106T0) or (PITG_12106T0 and PITG_18007T0 and PITG_02842T0)

9. RXN-17730
   a 2-acyl-1-alkyl-sn-glycerol 3-phosphate + H2O → a 2-acyl-1-alkyl-sn-glycerol + phosphate  (cytosol)
   Genes: (PITG_12232T0 and PITG_12230T0 and PITG_12234T0 and PITG_12233T0 and PITG_12231T0) or (PITG_08460T0) or (PITG_22587T0) or (PITG_09990T0 and PITG_09991T0) or (PITG_12228T0) or (PITG_19023T0) or (PITG_03438T0) or (PITG_03443T0)

10. phospholipase C
   a plasmenylethanolamine + H2O → a 2-acyl-1-Z-alk-1-enyl-sn-glycerol + O-phosphoethanolamine + H+  (cytosol)
   Genes: PITG_06556T0

Subsystem: plasmalogen biosynthesis I (aerobic)